Inositol phosphate metabolism in Staphylococcus pasteuri SP1
Subsystem of AGORA2 Staphylococcus pasteuri SP1, a genome-scale metabolic model of Staphylococcus pasteuri SP1, version 2.01. It holds 3 reactions and 1 gene.

1. Myo-Inositol 1-Phosphatase (MI1PP), EC 3.1.3.25
   H2O + 1D-myo-inositol 1-phosphate(2-) -> myo-inositol + phosphate  (cytosol)
   Genes: g.208650.CDS.2099
   Rhea 27673; KEGG R01185; MetaNetX MNXR101570

2. Myo-Inositol 3-Phosphatase (MI3PP), EC 3.1.3.25
   H2O + 1D-myo-inositol 3-phosphate(2-) -> myo-inositol + phosphate  (cytosol)
   Genes: g.208650.CDS.2099
   Rhea 30742; KEGG R01187; MetaNetX MNXR101574

3. Myo-Inositol 4-Phosphatase (MI4PP), EC 3.1.3.25
   H2O + 1D-myo-inositol 4-phosphate(2-) -> myo-inositol + phosphate  (cytosol)
   Genes: g.208650.CDS.2099
   Rhea 30738; KEGG R01186; MetaNetX MNXR101579